Benzoate degradation - Listeria monocytogenes EGD (serotype 1/2a)
KEGG pathway lmod00362
Organism: Listeria monocytogenes EGD (serotype 1/2a) (Prokaryotes > Bacteria > Bacilli > Listeria)
The steps and any description are KEGG's general ones. This genome's genes are matched to them by orthology.
Class: Metabolism > Xenobiotics biodegradation and metabolism

[Reactions]
Catechol => 2-Hydroxymuconate semialdehyde. Catechol + Oxygen <=> 2-Hydroxymuconate semialdehyde (R00816, EC 1.13.11.2). Catalysed by catechol 2,3-dioxygenase: LMON_0650.
2-Hydroxymuconate <=> gamma-Oxalocrotonate (R03966, EC 5.3.2.6). Catalysed by 4-oxalocrotonate tautomerase: LMON_2579.
Acetoacetyl-CoA => Acetyl-CoA. 2 Acetyl-CoA <=> CoA + Acetoacetyl-CoA (R00238, EC 2.3.1.9). Catalysed by acetyl-CoA C-acetyltransferase: LMON_1477.
3-Sulfocatechol => 2-Hydroxymuconate. 3-Sulfocatechol + Oxygen + H2O <=> 2-Hydroxymuconate + Sulfite (R07795, EC 1.13.11.2). Catalysed by catechol 2,3-dioxygenase: LMON_0650.
